One subsystem of Path2Models BMID000000141794, a genome-scale metabolic model of Halanaerobium sp. (strain sapolanicus): 2 reactions and 3 genes.
The model assigns no subsystems; reactions are grouped by the KEGG pathway of their KEGG reaction, so a group may be only a fragment of its pathway. Arrows are two-way because the pipeline did not curate directions.

1. propanal:NAD+ oxidoreductase (CoA-acylating), EC 1.2.1.10, 1.2.1.27
   H(+) + NADH(2-) + propionyl-CoA(4-) <-> CoA + NAD(+) + propanal  (intracellular)
   Genes: Halsa_0996

2. acetaldehyde:NAD+ oxidoreductase (CoA-acetylating), EC 1.2.1.10
   H(+) + NADH(2-) + acetyl-CoA(4-) <-> CoA + acetaldehyde + NAD(+)  (intracellular)
   Genes: Halsa_0175 or MetaCyc_GHYV_1009_MONOMER

Subsystem: Xylene degradation